O-glycan degradation in Bacillus cereus BAG1X1 3
Subsystem of AGORA2 Bacillus cereus BAG1X1 3, a genome-scale metabolic model of Bacillus cereus BAG1X1 3, version 2.01. It holds 5 reactions and 3 genes.

- CMP-N-acetyl-beta-neuraminate(2-) + ganglioside GM1 ⇌ CMP + GD1b + H+ in the cytosol. GD1b synthase, encoded by ICG_RS06885.
- N-Acetyl-D-galactosaminyl-1,4-beta-N-acetylneuraminyl-2,3-alpha-D- galactosyl-1,4-beta-D-glucosylceramide + CMP-N-acetyl-beta-neuraminate(2-) ⇌ CMP + GD2 + H+ in the cytosol. GD2 synthase, encoded by ICG_RS06885.
- CMP-N-acetyl-beta-neuraminate(2-) + GT1a ⇌ CMP + GQ1 + H+ in the cytosol. GQ1 synthase, encoded by ICG_RS06885.
- CMP-N-acetyl-beta-neuraminate(2-) + N-acetylneuraminosyl-D-galactosyl-N-acetyl-D-galactosaminyl-(N-acetylneuraminosyl)-D-galactosyl-D-glucosylceramide dianion ⇌ CMP + GT1b + H+ in the cytosol. GT1b synthase, encoded by ICG_RS06885.
- GT1b + H2O → N-acetylneuraminate + GD1b in the cytosol. Sialidase, Cytosol (Neu2), encoded by ICG_RS09265 or ICG_RS13100.